One subsystem of AGORA2 Escherichia coli EC1736, a genome-scale metabolic model of Escherichia coli EC1736, version 2.01: 23 reactions and 22 genes.

- 2 ATP + L-glutamine + H2O + Bicarbonate → 2 ADP + Carbamoyl phosphate + L-glutamate + 2 H+ + phosphate in the cytosol. Carbamoyl-Phosphate Synthase (Glutamine-Hydrolysing) (EC 6.3.5.5), encoded by 1005538.3.10_4.peg or 1005538.3.11_1.peg.
- L-aspartate + Carbamoyl phosphate → N-Carbamoyl-L-aspartate + H+ + phosphate in the cytosol. aspartate carbamoyltransferase (EC 2.1.3.2), encoded by 1005538.3.5184_5.peg.
- (S)-dihydroorotate + H2O ⇌ N-Carbamoyl-L-aspartate + H+ in the cytosol. Dihydroorotase (EC 3.5.2.3), encoded by 1005538.3.1346_6.peg.
- ATP + L-glutamine + H2O + UTP → ADP + CTP + L-glutamate + 2 H+ + phosphate in the cytosol. CTP Synthase (Glutamine) (EC 6.3.4.2), encoded by 1005538.3.3528_19.peg.
- (S)-dihydroorotate + Ubiquinone-8 → Orotate + Ubiquinol-8 in the cytosol. dihydoorotic acid dehydrogenase (quinone8) (EC 1.3.5.2), encoded by 1005538.3.1037_12.peg.
- Orotate + 5-Phospho-alpha-D-ribose 1-diphosphate → Orotidine 5-phosphate + Diphosphate in the cytosol. Orotidine-5-phosphate pyrophosphate phosphoribosyltransferase (EC 2.4.2.10), encoded by 1005538.3.4465_13.peg.
- H+ + Orotidine 5-phosphate → CO2 + UMP in the cytosol. Orotidine-5-Phosphate Decarboxylase (EC 4.1.1.23), encoded by 1005538.3.1751_14.peg.
- (S)-dihydroorotate + Menaquinone 8 → Menaquinol 8 + Orotate in the cytosol. dihydroorotic acid (menaquinone-8) (EC 1.3.5.2), encoded by 1005538.3.1037_12.peg.
- ATP + Uridine → ADP + H+ + UMP in the cytosol. Uridine Kinase (ATP:Uridine) (EC 2.7.1.213, 2.7.1.48), encoded by ECEC1736_RS12550 or WP_001295424.1 or (ECEC1736_RS08560 or WP_000808390.1).
- Cytidine + dCTP → CMP + dCDP + H+ in the cytosol. cytidine kinase (dCTP:Cytidine) (EC 2.7.1.48), encoded by ECEC1736_RS12550 or (WP_000808390.1 or ECEC1736_RS08560).
- Cytidine + dUTP → CMP + dUDP + H+ in the cytosol. cytidine kinase (dUTP:Cytidine) (EC 2.7.1.48), encoded by ECEC1736_RS12550 or (WP_000808390.1 or ECEC1736_RS08560).
- Cytidine + dATP → CMP + dADP + H+ in the cytosol. cytidine kinase (dATP:Cytidine) (EC 2.7.1.48), encoded by ECEC1736_RS12550 or (ECEC1736_RS08560 or WP_000808390.1).
- Cytidine + dGTP → CMP + dGDP + H+ in the cytosol. cytidine kinase (dGTP:Cytidine) (EC 2.7.1.48), encoded by ECEC1736_RS12550 or (WP_000808390.1 or ECEC1736_RS08560).
- Cytidine + dTTP → CMP + dTDP + H+ in the cytosol. cytidine kinase (dTTP:Cytidine) (EC 2.7.1.48), encoded by ECEC1736_RS12550 or (ECEC1736_RS08560 or WP_000808390.1).
- GTP + Uridine → GDP + H+ + UMP in the cytosol. uridine kinase (GTP:Uridine) (EC 2.7.1.48), encoded by ECEC1736_RS12550 or WP_001295424.1 or (ECEC1736_RS08560 or WP_000808390.1).
- ITP(3-) + Uridine → H+ + IDP(3-) + UMP in the cytosol. uridine kinase (ITP:Uridine) (EC 2.7.1.48), encoded by ECEC1736_RS12550 or WP_001295424.1 or (WP_000808390.1 or ECEC1736_RS08560).
- Uridine + UTP → H+ + UDP + UMP in the cytosol. uridine kinase (UTP:Uridine) (EC 2.7.1.48), encoded by ECEC1736_RS12550 or (ECEC1736_RS08560 or WP_000808390.1).
- dCTP + Uridine → dCDP + H+ + UMP in the cytosol. uridine kinase (dCTP:Uridine) (EC 2.7.1.48), encoded by ECEC1736_RS12550 or (ECEC1736_RS08560 or WP_000808390.1).
- dUTP + Uridine → dUDP + H+ + UMP in the cytosol. uridine kinase (dUTP:Uridine) (EC 2.7.1.48), encoded by ECEC1736_RS12550 or (WP_000808390.1 or ECEC1736_RS08560).
- dATP + Uridine → dADP + H+ + UMP in the cytosol. uridine kinase (dATP:Uridine) (EC 2.7.1.48), encoded by ECEC1736_RS12550 or (ECEC1736_RS08560 or WP_000808390.1).
- dGTP + Uridine → dGDP + H+ + UMP in the cytosol. uridine kinase (dGTP:Uridine) (EC 2.7.1.48), encoded by ECEC1736_RS12550 or (ECEC1736_RS08560 or WP_000808390.1).
- dTTP + Uridine → dTDP + H+ + UMP in the cytosol. uridine kinase (dTTP:Uridine) (EC 2.7.1.48), encoded by ECEC1736_RS12550 or (WP_000808390.1 or ECEC1736_RS08560).
- alpha-D-Ribose 5-phosphate + uracil ⇌ H2O + Pseudouridine 5-phosphate in the cytosol. yUMP synthetase (EC 4.2.1.70), encoded by (ECEC1736_RS06750 and ECEC1736_RS11035) or ((ECEC1736_RS18585 or WP_000846342.1) and (ECEC1736_RS09460 or WP_000079092.1) and ECEC1736_RS11655 and ECEC1736_RS24615 and ECEC1736_RS16775 and ECEC1736_RS17980).

Genes: 1005538.3.5184_5.peg, 1005538.3.10_4.peg, 1005538.3.11_1.peg, 1005538.3.3528_19.peg, 1005538.3.1037_12.peg, 1005538.3.1346_6.peg, 1005538.3.1751_14.peg, 1005538.3.4465_13.peg, ECEC1736_RS12550, WP_001295424.1, ECEC1736_RS08560, WP_000808390.1, ECEC1736_RS06750, ECEC1736_RS11035, ECEC1736_RS18585, WP_000846342.1, ECEC1736_RS09460, WP_000079092.1, ECEC1736_RS11655, ECEC1736_RS24615, ECEC1736_RS16775, ECEC1736_RS17980

Subsystem: Pyrimidine synthesis